Phenylalanine metabolism in Comamonas testosteroni ATCC 11996
Subsystem of AGORA2 Comamonas testosteroni ATCC 11996, a genome-scale metabolic model of Comamonas testosteroni ATCC 11996, version 2.01. It holds 18 reactions and 23 genes.

reaction | equation | compartment | EC | gene rule | PMID
3HCINNMH: 3-hydroxycinnamate hydroxylase | 3-hydroxycinnamic acid + H+ + NADH + O2 => 2,3-dihydroxicinnamic acid + H2O + NAD+ | cytosol | 1.14.13.- | CTATCC11996_RS18520 | -
3HPPPNH: 3-(3-hydroxy-phenyl)propionate hydroxylase | 3-(3-hydroxy-phenyl)propionate + H+ + NADH + O2 => 3-(2,3-Dihydroxyphenyl)propanoate + H2O + NAD+ | cytosol | 1.14.13.- | CTATCC11996_RS18520 | -
DDPA: 3-deoxy-D-arabino-heptulosonate 7-phosphate synthetase | D-Erythrose 4-phosphate + H2O + Phosphoenolpyruvate => 2-Dehydro-3-deoxy-D-arabino-heptonate 7-phosphate + phosphate | cytosol | 4.1.2.15 | (CTATCC11996_RS22935 or CTATCC11996_RS22645) and unknown genes | -
DHQS: 3-dehydroquinate synthase | 2-Dehydro-3-deoxy-D-arabino-heptonate 7-phosphate => 3-Dehydroquinate + phosphate | cytosol | 4.2.3.4 | CTATCC11996_RS06100 | -
DHQTi: 3-dehydroquinate dehydratase, irreversible | 3-Dehydroquinate => 3-Dehydroshikimate + H2O | cytosol | 4.2.1.10 | CTATCC11996_RS14900 | -
SHK3Dr: shikimate dehydrogenase | 3-Dehydroshikimate + H+ + NADPH <=> NADP+ + Shikimate | cytosol | 1.1.1.25 | CTATCC11996_RS22970 | -
SHKK: shikimate kinase | ATP + Shikimate => ADP + H+ + Shikimate 5-phosphate | cytosol | 2.7.1.71 | CTATCC11996_RS06105 | -
PSCVT: 3-phosphoshikimate 1-carboxyvinyltransferase | Phosphoenolpyruvate + Shikimate 5-phosphate <=> 5-O-(1-Carboxyvinyl)-3-phosphoshikimate + phosphate | cytosol | 2.5.1.19 | CTATCC11996_RS13485 | -
CHORS: chorismate synthase | 5-O-(1-Carboxyvinyl)-3-phosphoshikimate => chorismate + phosphate | cytosol | 4.2.3.5 | CTATCC11996_RS11485 | -
MELTOX: Melilotate 3-monooxygenase | H+ + Melilotate + NADH + O2 => 3-(2,3-Dihydroxyphenyl)propanoate + H2O + NAD+ | cytosol | 1.14.13.4 | CTATCC11996_RS18520 | -
OP4ENH: 2-oxopent-4-enoate hydratase | H2O + 2-Oxopent-4-enoate => 4-Hydroxy-2-oxopentanoate | cytosol | 4.2.1.80 | CTATCC11996_RS00670 or CTATCC11996_RS18510 or CTATCC11996_RS24080 | -
HOPNTAL: 4-hydroxy-2-oxopentanoate aldolase | 4-Hydroxy-2-oxopentanoate => Acetaldehyde + Pyruvate | cytosol | 4.1.3.39 | CTATCC11996_RS16580 or CTATCC11996_RS20755 or CTATCC11996_RS09595 | -
PHE4MO: L-Phenylalanine,tetrahydrobiopterin:oxygen oxidoreductase | O2 + L-phenylalanine + 5,6,7,8-tetrahydrobiopterin => 6,7-dihydrobiopterin + H2O + L-tyrosine | cytosol | 1.14.16.1 | CTATCC11996_RS04195 | -
PHETA1: Phenylalanine Transaminase | 2-Oxoglutarate + L-phenylalanine <=> L-glutamate + keto-phenylpyruvate | cytosol | 2.6.1.1, 2.6.1.42, 2.6.1.5, 2.6.1.57, 2.6.1.58, 2.6.1.9 | (unknown gene and CTATCC11996_RS05885) or CTATCC11996_RS10575 | -
PPOR: Phenylpyruvate:Oxygen Oxidoreductase (Hydroxylating, Decarboxylating) | O2 + keto-phenylpyruvate => 2-Hydroxyphenylacetate + CO2 | cytosol | 1.13.11.27 | CTATCC11996_RS02675 or CTATCC11996_RS04185 | -
PHETHPTOX2: L-Phenylalanine, Tetrahydrobiopterin:Oxygen Oxidoreductase (4-Hydroxylating) | O2 + L-phenylalanine + 5,6,7,8-tetrahydrobiopterin => 4a-hydroxytetrahydrobiopterin + L-tyrosine | cytosol | - | CTATCC11996_RS04195 | -
PPNDH: prephenate dehydratase | H+ + Prephenate => CO2 + H2O + keto-phenylpyruvate | cytosol | 4.2.1.51 | CTATCC11996_RS13495 | -
QUIDH: Quinate:pyrroloquinoline-quinone 5-oxidoreductase | Pyrroloquinoline-quinone + Quinate => 3-Dehydroquinate + Reduced pyrroloquinoline-quinone | cytosol | 1.1.99.25 | CTATCC11996_RS10300 or CTATCC11996_RS12135 | -